Lactobacillus sakei strain MFPB16A1401 (Tjmoutinho/Lactobacillus): Pentose phosphate pathway
Organism: Latilactobacillus sakei
13 reactions and 14 genes.
The model file names no subsystems; reactions are grouped by the subsystem or pathway that their identifiers have in BiGG, VMH, KEGG or MetaCyc, so a group may be only a fragment of its pathway.

1. ATP:D-ribose 5-phosphotransferase, EC 2.7.1.15
   ATP + D-Ribose ⇌ ADP + H+ + ribose-5-phosphate  (cytosol)
   Genes: 1599__SBML_DOTFSBML_DOT__peg_._191

2. ATP:D-ribose-5-phosphate diphosphotransferase, EC 2.7.6.1
   ATP + ribose-5-phosphate ⇌ AMP + H+ + PRPP  (cytosol)
   Genes: 1599__SBML_DOTFSBML_DOT__peg_._1727

3. D-Ribose 1,5-phosphomutase, EC 5.4.2.2, 5.4.2.7
   Ribose 1-phosphate ⇌ ribose-5-phosphate  (cytosol)
   Genes: 1599__SBML_DOTFSBML_DOT__peg_._874 or 1599__SBML_DOTFSBML_DOT__peg_._2005

4. ATP:2-dehydro-3-deoxy-D-gluconate 6-phosphotransferase, EC 2.7.1.178, 2.7.1.45
   ATP + 2-keto-3-deoxygluconate ⇌ ADP + H+ + 2-Keto-3-deoxy-6-phosphogluconate  (cytosol)
   Genes: 1599__SBML_DOTFSBML_DOT__peg_._1057 or 1599__SBML_DOTFSBML_DOT__peg_._57

5. 2-Deoxy-D-ribose 1-phosphate 1,5-phosphomutase, EC 5.4.2.7
   deoxyribose-1-phosphate ⇌ deoxyribose-5-phosphate  (cytosol)
   Genes: 1599__SBML_DOTFSBML_DOT__peg_._874

6. 2-deoxy-D-ribose-5-phosphate acetaldehyde-lyase (D-glyceraldehyde-3-phosphate-forming), EC 4.1.2.4
   deoxyribose-5-phosphate ⇌ Acetaldehyde + Glyceraldehyde3-phosphate  (cytosol)
   Genes: 1599__SBML_DOTFSBML_DOT__peg_._873

7. Deoxyribokinase, EC 2.7.1.15
   ADP + H+ + deoxyribose-5-phosphate ⇌ ATP + Thyminose  (cytosol)
   Genes: 1599__SBML_DOTFSBML_DOT__peg_._191

8. ATP:D-Gluconate 6-phosphotransferase, EC 2.7.1.12
   ATP + GLCN ⇌ ADP + H+ + 6-Phospho-D-gluconate  (cytosol)
   Genes: 1599__SBML_DOTFSBML_DOT__peg_._316 or 1599__SBML_DOTFSBML_DOT__peg_._316

9. 6-Phospho-D-gluconate:NADP+ 2-oxidoreductase (decarboxylating), EC 1.1.1.351, 1.1.1.44
   NADP + 6-Phospho-D-gluconate → NADPH + CO2 + D-Ribulose5-phosphate  (cytosol)
   Genes: 1599__SBML_DOTFSBML_DOT__peg_._1451 or 1599__SBML_DOTFSBML_DOT__peg_._315

10. D-Ribulose-5-phosphate 3-epimerase, EC 5.1.3.1
   D-Ribulose5-phosphate ⇌ D-Xylulose5-phosphate  (cytosol)
   Genes: 1599__SBML_DOTFSBML_DOT__peg_._762

11. D-Xylulose 5-phosphate D-glyceraldehyde-3-phosphate-lyase (adding phosphate; acetyl-phosphate-forming), EC 4.1.2.22, 4.1.2.9
   Phosphate + D-Xylulose5-phosphate → H2O + Glyceraldehyde3-phosphate + Acetylphosphate  (cytosol)
   Genes: 1599__SBML_DOTFSBML_DOT__peg_._307

12. beta-D-Glucose-6-phosphate:NADP+ 1-oxoreductase, EC 1.1.1.49
   NADP + beta-D-Glucose 6-phosphate ⇌ NADPH + H+ + 6-phospho-D-glucono-1-5-lactone  (cytosol)
   Genes: 1599__SBML_DOTFSBML_DOT__peg_._396

13. 6-Phospho-D-glucono-1,5-lactone lactonohydrolase, EC 3.1.1.31
   H2O + 6-phospho-D-glucono-1-5-lactone → H+ + 6-Phospho-D-gluconate  (cytosol)
   Genes: 1599__SBML_DOTFSBML_DOT__peg_._487

Genes: 1599__SBML_DOTFSBML_DOT__peg_._191, 1599__SBML_DOTFSBML_DOT__peg_._1057, 1599__SBML_DOTFSBML_DOT__peg_._57, 1599__SBML_DOTFSBML_DOT__peg_._762, 1599__SBML_DOTFSBML_DOT__peg_._487, 1599__SBML_DOTFSBML_DOT__peg_._874, 1599__SBML_DOTFSBML_DOT__peg_._873, 1599__SBML_DOTFSBML_DOT__peg_._1727, 1599__SBML_DOTFSBML_DOT__peg_._1451, 1599__SBML_DOTFSBML_DOT__peg_._315, 1599__SBML_DOTFSBML_DOT__peg_._307, 1599__SBML_DOTFSBML_DOT__peg_._316, 1599__SBML_DOTFSBML_DOT__peg_._396, 1599__SBML_DOTFSBML_DOT__peg_._2005